Phosphotransferase system (PTS) - Burkholderia thailandensis E264
KEGG pathway bte02060
Organism: Burkholderia thailandensis E264 (Prokaryotes > Bacteria > Betaproteobacteria > Burkholderia)
Projected from a reference pathway through KEGG orthologs, so not all of it need apply to this organism.
Class: Environmental Information Processing > Membrane transport

## Interactions and regulation (reference wiring, genes placed by orthology)
- ptsI activates BTH_I0412 [ptsH]/BTH_II1258 [ptsH] by phosphorylation.
- BTH_I0412 [ptsH]/BTH_II1258 [ptsH] activates BTH_I0450 [nagE] and BTH_I0411 [manXa] by phosphorylation.
- BTH_I0411 [manXa] is linked to D-Mannose 6-phosphate (relation type not given).
- BTH_I0450 [nagE] is linked to N-Acetyl-D-glucosamine 6-phosphate (relation type not given).
- ptsI activates BTH_I0449 [fruB] group (BTH_I0449 [fruB], BTH_II0906 [fruB], BTH_I0412 [ptsH], BTH_II1258 [ptsH]) by phosphorylation.
- BTH_I0449 [fruB] group activates BTH_II0908 [fruA] by phosphorylation.
- D-Mannose is linked to BTH_I0411 [manXa] (relation type not given).
- pfkB is linked to beta-D-Fructose 1,6-bisphosphate (relation type not given).
- N-Acetyl-D-glucosamine is linked to BTH_I0450 [nagE] (relation type not given).
- Nitrogen is linked to ptsN (relation type not given).

## Genes
- ptsI (BTH_I0413): phosphoenolpyruvate-protein phosphotransferase [K08483; EC 2.7.3.9]
- BTH_I0412: phosphocarrier protein HPr [K02784]
- BTH_II1258: phosphocarrier protein HPr [K02784]
- BTH_I0450: PTS system, N-acetylglucosamine-specific IIABC component [K02804; EC 2.7.1.193]
- BTH_I0411: PTS system, fructose-specific IIA component [K02793; EC 2.7.1.191]
- BTH_I0449: PTS system, glucose-specific EIIA/HPr/phosphoenolpyruvate-protein phosphotransferase components [K23993; EC 2.7.3.9, 2.7.1.202]
- BTH_II0906: PTS system, glucose-specific EIIA/HPr/phosphoenolpyruvate-protein phosphotransferase components [K23993; EC 2.7.3.9, 2.7.1.202]
- BTH_II0908: protein-N p-phosphohistidine-sugar phosphotransferase [K02770; EC 2.7.1.202]
- pfkB (BTH_II0907): 1-phosphofructokinase [K00882; EC 2.7.1.56]
- ptsN (BTH_I0484): PTS IIA-like nitrogen-regulatory protein PtsN [K02806; EC 2.7.1.-]
